A KEGG organism pathway
Organism: Acinetobacter baumannii TYTH-1 (Prokaryotes > Bacteria > other Gammaproteobacteria > Acinetobacter)
Genes are placed on KEGG's reference pathway by orthology. The organism may not use every step.

[Reaction sequence 1]
1) Benzoate => (1R,6S)-1,6-Dihydroxycyclohexa-2,4-diene-1-carboxylate. Benzoate + NADH + H+ + Oxygen <=> (1R,6S)-1,6-Dihydroxycyclohexa-2,4-diene-1-carboxylate + NAD+ (R05621, EC 1.14.12.10). Catalysed by benzoate/toluate 1,2-dioxygenase subunit alpha: M3Q_1571; benzoate/toluate 1,2-dioxygenase subunit beta: M3Q_1570; benzoate/toluate 1,2-dioxygenase reductase component: M3Q_1569.
2) (1R,6S)-1,6-Dihydroxycyclohexa-2,4-diene-1-carboxylate => Catechol. (1R,6S)-1,6-Dihydroxycyclohexa-2,4-diene-1-carboxylate + NAD+ <=> Catechol + NADH + CO2 + H+ (R00813, EC 1.3.1.25). Catalysed by dihydroxycyclohexadiene carboxylate dehydrogenase: M3Q_1568.
3) New starting compound: Toluate => cis-1,2-Dihydroxy-4-methylcyclohexa-3,5-diene-1-carboxylate. Toluate + Oxygen + NADH + H+ <=> cis-1,2-Dihydroxy-4-methylcyclohexa-3,5-diene-1-carboxylate + NAD+ (R05290, EC 1.14.12.-). Catalysed by benzoate/toluate 1,2-dioxygenase subunit alpha: M3Q_1571; benzoate/toluate 1,2-dioxygenase subunit beta: M3Q_1570; benzoate/toluate 1,2-dioxygenase reductase component: M3Q_1569.
4) cis-1,2-Dihydroxy-4-methylcyclohexa-3,5-diene-1-carboxylate => 4-Methylcatechol. cis-1,2-Dihydroxy-4-methylcyclohexa-3,5-diene-1-carboxylate + NAD+ <=> 4-Methylcatechol + CO2 + NADH + H+ (R05292, EC 1.3.1.67). Catalysed by dihydroxycyclohexadiene carboxylate dehydrogenase: M3Q_1568.
5) New starting compound: o-Toluate => 1,2-Dihydroxy-6-methylcyclohexa-3,5-dienecarboxylate. o-Toluate + Oxygen + NADH + H+ <=> 1,2-Dihydroxy-6-methylcyclohexa-3,5-dienecarboxylate + NAD+ (R05428, EC 1.14.12.-). Catalysed by benzoate/toluate 1,2-dioxygenase subunit alpha: M3Q_1571; benzoate/toluate 1,2-dioxygenase subunit beta: M3Q_1570; benzoate/toluate 1,2-dioxygenase reductase component: M3Q_1569.
6) 1,2-Dihydroxy-6-methylcyclohexa-3,5-dienecarboxylate => 2,3-Dihydroxytoluene. 1,2-Dihydroxy-6-methylcyclohexa-3,5-dienecarboxylate + NAD+ <=> 2,3-Dihydroxytoluene + NADH + CO2 + H+ (R05314, EC 1.3.1.68). Catalysed by dihydroxycyclohexadiene carboxylate dehydrogenase: M3Q_1568.
7) New starting compound: m-Methylbenzoate => 1,6-Dihydroxy-5-methylcyclohexa-2,4-dienecarboxylate. m-Methylbenzoate + NADH + Oxygen + H+ <=> 1,6-Dihydroxy-5-methylcyclohexa-2,4-dienecarboxylate + NAD+ (R05665, EC 1.14.12.-). Catalysed by benzoate/toluate 1,2-dioxygenase subunit alpha: M3Q_1571; benzoate/toluate 1,2-dioxygenase subunit beta: M3Q_1570; benzoate/toluate 1,2-dioxygenase reductase component: M3Q_1569.
8) 1,6-Dihydroxy-5-methylcyclohexa-2,4-dienecarboxylate => 2,3-Dihydroxytoluene. 1,6-Dihydroxy-5-methylcyclohexa-2,4-dienecarboxylate + NAD+ <=> 2,3-Dihydroxytoluene + CO2 + NADH + H+ (R05309, EC 1.3.1.-). Catalysed by dihydroxycyclohexadiene carboxylate dehydrogenase: M3Q_1568.

[Reaction sequence 2]
1) Catechol => cis,cis-Muconate. Catechol + Oxygen <=> cis,cis-Muconate (R00817, EC 1.13.11.1). Catalysed by catechol 1,2-dioxygenase: M3Q_2306.
2) cis,cis-Muconate <=> (S)-5-Oxo-2,5-dihydrofuran-2-acetate (R06989, EC 5.5.1.1). Catalysed by muconate cycloisomerase: M3Q_2304.
3) (S)-5-Oxo-2,5-dihydrofuran-2-acetate <=> 2-Oxo-2,3-dihydrofuran-5-acetate (R06990, EC 5.3.3.4). Catalysed by muconolactone D-isomerase: M3Q_2305.
4) 2-Oxo-2,3-dihydrofuran-5-acetate => 3-Oxoadipate. 2-Oxo-2,3-dihydrofuran-5-acetate + H2O <=> 3-Oxoadipate (R02991, EC 3.1.1.24). Catalysed by 3-oxoadipate enol-lactonase: M3Q_2310, M3Q_2346.

[Further reactions]
- trans-Cinnamate => cis-3-(3-Carboxyethenyl)-3,5-cyclohexadiene-1,2-diol. trans-Cinnamate + Oxygen + NADH + H+ <=> cis-3-(3-Carboxyethenyl)-3,5-cyclohexadiene-1,2-diol + NAD+ (R06783, EC 1.14.12.19). Catalysed by 3-phenylpropionate/trans-cinnamate dioxygenase ferredoxin reductase component: M3Q_1249.
- 5-Carboxymethyl-2-hydroxymuconate <=> 5-Carboxy-2-oxohept-3-enedioate (R04379, EC 5.3.3.10). Catalysed by 5-carboxymethyl-2-hydroxymuconate isomerase: M3Q_2545.
- 4-Methylcatechol => 3-Methyl-cis,cis-hexadienedioate. 4-Methylcatechol + Oxygen <=> 3-Methyl-cis,cis-hexadienedioate (R05299, EC 1.13.11.1). Catalysed by catechol 1,2-dioxygenase: M3Q_2306.
- 3-Methyl-cis,cis-hexadienedioate <=> 3-Methylmuconolactone (R09229, EC 5.5.1.1). Catalysed by muconate cycloisomerase: M3Q_2304.
- Toluate => cis-1,2-Dihydroxy-4-methylcyclohexa-3,5-diene-1-carboxylate. Toluate + Oxygen + NADPH + H+ <=> cis-1,2-Dihydroxy-4-methylcyclohexa-3,5-diene-1-carboxylate + NADP+ (R05291, EC 1.14.12.-). Catalysed by benzoate/toluate 1,2-dioxygenase subunit alpha: M3Q_1571; benzoate/toluate 1,2-dioxygenase subunit beta: M3Q_1570; benzoate/toluate 1,2-dioxygenase reductase component: M3Q_1569.
- cis-1,2-Dihydroxy-4-methylcyclohexa-3,5-diene-1-carboxylate => 4-Methylcatechol. cis-1,2-Dihydroxy-4-methylcyclohexa-3,5-diene-1-carboxylate + NADP+ <=> 4-Methylcatechol + CO2 + NADPH + H+ (R05293, EC 1.3.1.67). Catalysed by dihydroxycyclohexadiene carboxylate dehydrogenase: M3Q_1568.
- 3,4-Dihydroxybenzoate => 3-Carboxy-cis,cis-muconate. 3,4-Dihydroxybenzoate + Oxygen <=> 3-Carboxy-cis,cis-muconate (R01631, EC 1.13.11.3). Catalysed by protocatechuate 3,4-dioxygenase, alpha subunit: M3Q_2342; protocatechuate 3,4-dioxygenase, beta subunit: M3Q_2343.
- 3-Carboxy-cis,cis-muconate => 2-Carboxy-2,5-dihydro-5-oxofuran-2-acetate. 2-Carboxy-2,5-dihydro-5-oxofuran-2-acetate <=> 3-Carboxy-cis,cis-muconate (R03307, EC 5.5.1.2). Catalysed by 3-carboxy-cis,cis-muconate cycloisomerase: M3Q_2347.
- 2-Carboxy-2,5-dihydro-5-oxofuran-2-acetate => 2-Oxo-2,3-dihydrofuran-5-acetate. 2-Carboxy-2,5-dihydro-5-oxofuran-2-acetate <=> 2-Oxo-2,3-dihydrofuran-5-acetate + CO2 (R03470, EC 4.1.1.44). Catalysed by 4-carboxymuconolactone decarboxylase: M3Q_1728, M3Q_2229, M3Q_2344, M3Q_2800.
- 4-Hydroxybenzoate => 3,4-Dihydroxybenzoate. 4-Hydroxybenzoate + Oxygen + NADPH + H+ <=> 3,4-Dihydroxybenzoate + NADP+ + H2O (R01298, EC 1.14.13.2). Catalysed by p-hydroxybenzoate 3-monooxygenase: M3Q_1732.
- Benzoate => (1R,6S)-1,6-Dihydroxycyclohexa-2,4-diene-1-carboxylate. Benzoate + NADPH + H+ + Oxygen <=> (1R,6S)-1,6-Dihydroxycyclohexa-2,4-diene-1-carboxylate + NADP+ (R05622, EC 1.14.12.10). Catalysed by benzoate/toluate 1,2-dioxygenase subunit alpha: M3Q_1571; benzoate/toluate 1,2-dioxygenase subunit beta: M3Q_1570; benzoate/toluate 1,2-dioxygenase reductase component: M3Q_1569.
- Phenylpropanoate => cis-3-(Carboxy-ethyl)-3,5-cyclo-hexadiene-1,2-diol. Phenylpropanoate + Oxygen + NADH + H+ <=> cis-3-(Carboxy-ethyl)-3,5-cyclo-hexadiene-1,2-diol + NAD+ (R06782, EC 1.14.12.19). Catalysed by 3-phenylpropionate/trans-cinnamate dioxygenase ferredoxin reductase component: M3Q_1249.
- 1-Hydroxymethylnaphthalene => 1-Naphthaldehyde. 1-Hydroxymethylnaphthalene + NAD+ <=> 1-Naphthaldehyde + NADH + H+ (R06917, EC 1.1.1.1). Catalysed by S-(hydroxymethyl)glutathione dehydrogenase / alcohol dehydrogenase: M3Q_2161; alcohol dehydrogenase: M3Q_2547.
- (2-Naphthyl)methanol => 2-Naphthaldehyde. (2-Naphthyl)methanol + NAD+ <=> 2-Naphthaldehyde + NADH + H+ (R06927, EC 1.1.1.1). Catalysed by S-(hydroxymethyl)glutathione dehydrogenase / alcohol dehydrogenase: M3Q_2161; alcohol dehydrogenase: M3Q_2547.
- 2-Fluorobenzoate => 6-Fluorocyclohexadiene-cis,cis-1,2-diol-1-carboxylate. 2-Fluorobenzoate + NADH + H+ + Oxygen <=> 6-Fluorocyclohexadiene-cis,cis-1,2-diol-1-carboxylate + NAD+ (R08101, EC 1.14.12.10). Catalysed by benzoate/toluate 1,2-dioxygenase subunit alpha: M3Q_1571; benzoate/toluate 1,2-dioxygenase subunit beta: M3Q_1570; benzoate/toluate 1,2-dioxygenase reductase component: M3Q_1569.
- 3-Fluorobenzoate => 5-Fluorocyclohexadiene-cis,cis-1,2-diol-1-carboxylate. 3-Fluorobenzoate + NADH + H+ + Oxygen <=> 5-Fluorocyclohexadiene-cis,cis-1,2-diol-1-carboxylate + NAD+ (R08109, EC 1.14.12.10). Catalysed by benzoate/toluate 1,2-dioxygenase subunit alpha: M3Q_1571; benzoate/toluate 1,2-dioxygenase subunit beta: M3Q_1570; benzoate/toluate 1,2-dioxygenase reductase component: M3Q_1569.
- 5-Fluorocyclohexadiene-cis,cis-1,2-diol-1-carboxylate => 4-Fluorocatechol. 5-Fluorocyclohexadiene-cis,cis-1,2-diol-1-carboxylate + NAD+ <=> 4-Fluorocatechol + NADH + CO2 + H+ (R08112, EC 1.3.1.25). Catalysed by dihydroxycyclohexadiene carboxylate dehydrogenase: M3Q_1568.
- 4-Fluorobenzoate => 4-Fluorocyclohexadiene-cis,cis-1,2-diol-1-carboxylate. 4-Fluorobenzoate + NADH + H+ + Oxygen <=> 4-Fluorocyclohexadiene-cis,cis-1,2-diol-1-carboxylate + NAD+ (R08110, EC 1.14.12.10). Catalysed by benzoate/toluate 1,2-dioxygenase subunit alpha: M3Q_1571; benzoate/toluate 1,2-dioxygenase subunit beta: M3Q_1570; benzoate/toluate 1,2-dioxygenase reductase component: M3Q_1569.
- 4-Fluorocyclohexadiene-cis,cis-1,2-diol-1-carboxylate => 4-Fluorocatechol. 4-Fluorocyclohexadiene-cis,cis-1,2-diol-1-carboxylate + NAD+ <=> 4-Fluorocatechol + NADH + CO2 + H+ (R08113, EC 1.3.1.25). Catalysed by dihydroxycyclohexadiene carboxylate dehydrogenase: M3Q_1568.

Name of this pathway: Degradation of aromatic compounds - Acinetobacter baumannii TYTH-1
KEGG pathway abh01220
Class: Pathway map

[Modules complete in this genome]
- Benzoate degradation, benzoate => catechol / methylbenzoate => methylcatechol (M00551)
- Catechol ortho-cleavage, catechol => 3-oxoadipate (M00568)
